2-Oxocarboxylic acid metabolism - Eikenella exigua
KEGG pathway eex01210
Organism: Eikenella exigua (Prokaryotes > Bacteria > Betaproteobacteria > Eikenella)
Genes are placed on KEGG's reference pathway by orthology. The organism may not use every step.
Class: Pathway map

Reactions
- (S)-2-Acetolactate <=> 3-Hydroxy-3-methyl-2-oxobutanoic acid (R05071, EC 1.1.1.86). Catalysed by ketol-acid reductoisomerase: ilvC (EZJ17_00840).
- 3-Hydroxy-3-methyl-2-oxobutanoic acid => (R)-2,3-Dihydroxy-3-methylbutanoate. (R)-2,3-Dihydroxy-3-methylbutanoate + NADP+ <=> 3-Hydroxy-3-methyl-2-oxobutanoic acid + NADPH + H+ (R04440, EC 1.1.1.86). Catalysed by ketol-acid reductoisomerase: ilvC.
- (S)-2-Aceto-2-hydroxybutanoate <=> (R)-3-Hydroxy-3-methyl-2-oxopentanoate (R05069, EC 1.1.1.86). Catalysed by ketol-acid reductoisomerase: ilvC.
- (R)-3-Hydroxy-3-methyl-2-oxopentanoate => (R)-2,3-Dihydroxy-3-methylpentanoate. (R)-2,3-Dihydroxy-3-methylpentanoate + NADP+ <=> (R)-3-Hydroxy-3-methyl-2-oxopentanoate + NADPH + H+ (R05068, EC 1.1.1.86). Catalysed by ketol-acid reductoisomerase: ilvC.
- L-Aspartate => 4-Phospho-L-aspartate. ATP + L-Aspartate <=> ADP + 4-Phospho-L-aspartate (R00480, EC 2.7.2.4). Catalysed by aspartate kinase: EZJ17_03165.
- 4-Phospho-L-aspartate => L-Aspartate 4-semialdehyde. L-Aspartate 4-semialdehyde + Orthophosphate + NADP+ <=> 4-Phospho-L-aspartate + NADPH + H+ (R02291, EC 1.2.1.11). Catalysed by aspartate-semialdehyde dehydrogenase: asd (EZJ17_03150).
- 2-Oxoglutarate => Succinyl-CoA. 2-Oxoglutarate + CoA + NAD+ <=> Succinyl-CoA + CO2 + NADH + H+ (R08549, EC 1.2.1.105). Catalysed by 2-oxoglutarate dehydrogenase E1 component: EZJ17_05250; dihydrolipoyl dehydrogenase: lpdA (EZJ17_08590), lpdA (EZJ17_08920), EZJ17_09080; 2-oxoglutarate dehydrogenase E2 component (dihydrolipoamide succinyltransferase): odhB (EZJ17_05255).
- 2-Oxoadipate => Glutaryl-CoA. 2-Oxoadipate + CoA + NAD+ <=> Glutaryl-CoA + CO2 + NADH + H+ (R01933, EC 1.2.1.-). Catalysed by dihydrolipoyl dehydrogenase: lpdA, EZJ17_09080; 2-oxoglutarate dehydrogenase E2 component (dihydrolipoamide succinyltransferase): odhB.
- Pyruvate => Acetyl-CoA. Pyruvate + CoA + NAD+ <=> Acetyl-CoA + CO2 + NADH + H+ (R00209, EC 1.2.1.104). Catalysed by pyruvate dehydrogenase E1 component: aceE (EZJ17_06385); dihydrolipoyl dehydrogenase: lpdA, EZJ17_09080; pyruvate dehydrogenase E2 component (dihydrolipoyllysine-residue acetyltransferase): aceF (EZJ17_06375).
- 3-Methyl-2-oxobutanoic acid => 2-Methylpropanoyl-CoA. 3-Methyl-2-oxobutanoic acid + CoA + NAD+ <=> 2-Methylpropanoyl-CoA + CO2 + NADH + H+ (R01210, EC 1.2.1.25). Catalysed by dihydrolipoyl dehydrogenase: lpdA, EZJ17_09080.
- (S)-3-Methyl-2-oxopentanoic acid => (S)-2-Methylbutanoyl-CoA. (S)-3-Methyl-2-oxopentanoic acid + CoA + NAD+ <=> (S)-2-Methylbutanoyl-CoA + CO2 + NADH + H+ (R03171, EC 1.2.1.25). Catalysed by dihydrolipoyl dehydrogenase: lpdA, EZJ17_09080.
- 4-Methyl-2-oxopentanoate => 3-Methylbutanoyl-CoA. 4-Methyl-2-oxopentanoate + CoA + NAD+ <=> 3-Methylbutanoyl-CoA + CO2 + NADH + H+ (R01651, EC 1.2.1.25). Catalysed by dihydrolipoyl dehydrogenase: lpdA, EZJ17_09080.

Modules complete in this genome
- Pyruvate oxidation, pyruvate => acetyl-CoA (M00307)
